Amino Acid Metabolism in an organism or community that the file does not name
Subsystem of SRR9206220.asm1 (Gibbons-Lab/2021_microbiome_course_data), a genome-scale metabolic model of an organism or community that the file does not name. It holds 29 reactions and 21 genes.
The model file names no subsystems; reactions are grouped by the subsystem or pathway that their identifiers have in BiGG, VMH, KEGG or MetaCyc, so a group may be only a fragment of its pathway.

1. 2-Acetolactate methylmutase
   (S)-2-Acetolactate → 2-Oxo-3-hydroxyisovalerate  (cytosol)
   Genes: k141_230_46

2. (R)-2,3-Dihydroxy-3-methylbutanoate:NADP+ oxidoreductase
   (R)-2,3-Dihydroxy-3-methylbutanoate + NADP+ ⇌ 2-Oxo-3-hydroxyisovalerate + H+ + NADPH  (cytosol)
   Genes: k141_230_46

3. Acetolactate synthase, EC 2.2.1.6
   (S)-2-Acetolactate + Thiamine diphosphate ⇌ Hydroxy ethyl Thiamin diphosphate + Pyruvate  (cytosol)
   Genes: k141_230_49

4. O3-Acetyl-L-serine acetate-lyase (adding hydrogen sulfide)
   O-Acetyl-L-serine + Reduced thioredoxin + Thiosulfate → Acetate + L-Cysteine + Sulfite + Oxidized thioredoxin + H+  (cytosol)
   Genes: k141_1996_3

5. Aspartate transaminase
   2-Oxoglutarate + L-Cysteine → L-Glutamate + Mercaptopyruvate  (cytosol)
   Genes: k141_542_2

6. L-alanine dehydrogenase, EC 1.4.1.1
   L-Alanine + H2O + NAD+ → H+ + NADH + Ammonium + Pyruvate  (cytosol)
   Genes: k141_1660_1

7. Argininosuccinate synthase, reversible
   L-Aspartate + ATP + L-Citrulline → AMP + N(omega)-(L-Arginino)succinate + Diphosphate + H+  (cytosol)
   Genes: k141_2259_2

8. Aspartate-semialdehyde dehydrogenase
   4-Phospho-L-aspartate + NADPH + H+ ⇌ L-Aspartate 4-semialdehyde + NADP+ + Phosphate  (cytosol)
   Genes: k141_1500_1

9. Carboxyspermidine dehydrogenase, EC 1.5.1.43
   L-Aspartate 4-semialdehyde + H+ + NADPH + Putrescine → Carboxyspermidine + H2O + NADP+  (cytosol)
   Genes: k141_1864_2

10. Carboxynorspermidine decarboxylase, EC 4.1.1.96
   Carboxyspermidine + H+ → CO2 + Spermidine  (cytosol)
   Genes: k141_133_1

11. Carbamoyl-phosphate synthase (glutamine-hydrolysing)
   2 ATP + L-Glutamine + H2O + Bicarbonate → 2 ADP + Carbamoyl phosphate + L-Glutamate + 2 H+ + Phosphate  (cytosol)
   Genes: k141_148_1 and k141_241_3

12. 3-deoxy-D-arabino-heptulosonate 7-phosphate synthetase
   D-Erythrose 4-phosphate + H2O + Phosphoenolpyruvate → 2-Dehydro-3-deoxy-D-arabino-heptonate 7-phosphate + Phosphate  (cytosol)
   Genes: k141_1553_3

13. Homocitrate synthase
   Acetyl-CoA + 2-Oxoglutarate + H2O + 2 H+ → CoA + 2 Hydroxybutane 1 2 4 tricarboxylate C7H7O7  (cytosol)
   Genes: k141_1264_2 or k141_1264_5

14. 3-isopropylmalate dehydrogenase
   3-Carboxy-2-hydroxy-4-methylpentanoate + NAD+ → (2S)-2-isopropyl-3-oxosuccinate + H+ + NADH  (cytosol)
   Genes: k141_1264_1

15. (2S)-2-isopropyl-3-oxosuccinate decarboxylation (spontaneous)
   (2S)-2-isopropyl-3-oxosuccinate + H+ → 4-Methyl-2-oxopentanoate + CO2  (cytosol)

16. LL-diaminopimelate aminotransferase, EC 2.6.1.83
   LL-2,6-Diaminoheptanedioate + 2-Oxoglutarate → L-Glutamate + H2O + H+ + 2,3,4,5-Tetrahydrodipicolinate  (cytosol)
   Genes: k141_1079_4

17. L-Histidinol NAD oxidoreductase
   L-Histidinol + NAD+ → H+ + L-Histidinal + NADH  (cytosol)
   Genes: k141_2375_4

18. L-Histidinal NAD oxidoreductase
   H2O + L-Histidinal + NAD+ → 2 H+ + L-Histidine + NADH  (cytosol)
   Genes: k141_2375_4

19. Phosphoribosyl-ATP pyrophosphatase
   H2O + 1-(5-Phosphoribosyl)-ATP → Diphosphate + 1-(5-Phosphoribosyl)-AMP + H+  (cytosol)
   Genes: k141_1768_3

20. 2 oxobutanoyl coa phosphotransacetylation
   2-Methylbutanoyl-CoA + Phosphate → 2 methylbutanoyl p + CoA  (cytosol)
   Genes: k141_1245_1

21. 2 methylbutanoyl p acyl kinase
   2 methylbutanoyl p + ADP → 2 methyl butanoic acid + ATP  (cytosol)
   Genes: k141_1245_2

22. 2 methylbutanoic acid transport H symport
   2 methyl butanoic acid [cytosol] + H+ [cytosol] ⇌ 2 methyl butanoic acid [extracellular space] + H+ [extracellular space]

23. Isovaleryl coa phosphotransacetylation
   Isovaleryl-CoA + Phosphate → CoA + Isovaleryl phosphate  (cytosol)
   Genes: k141_1245_1

24. Isovaleryl p acyl kinase
   ADP + Isovaleryl phosphate → 3 methylbutanoic acid + ATP  (cytosol)
   Genes: k141_1245_2

25. Isobutyryl phosphotransacetylase
   Isobutyryl-CoA + Phosphate → CoA + Isobutyryl phosphate  (cytosol)
   Genes: k141_1245_1

26. Isobutyryl p acyl kinase
   ADP + Isobutyryl phosphate → 2 methylpropanoic acid + ATP  (cytosol)
   Genes: k141_1245_2

27. 2 methylpropanoic acid transport H symport
   2 methylpropanoic acid [cytosol] + H+ [cytosol] ⇌ 2 methylpropanoic acid [extracellular space] + H+ [extracellular space]

28. Phospho-threonine phosphatase
   H2O + L-Threonine O-3-phosphate ⇌ Phosphate + L-Threonine  (cytosol)

29. Shikimate kinase
   ATP + Shikimate → ADP + Shikimate 5-phosphate + H+  (cytosol)
   Genes: k141_40_2